One subsystem of 88431.0 (lanl/friendlyNets), a genome-scale metabolic model of Dorea longicatena: 15 reactions and 9 genes.
The model file names no subsystems; reactions are grouped by the subsystem or pathway that their identifiers have in BiGG, VMH, KEGG or MetaCyc, so a group may be only a fragment of its pathway.

1. 1-Deoxy-D-xylulose-5-phosphate isomeroreductase, EC 1.1.1.267
   2-C-methyl-D-erythritol4-phosphate + NADP ⇌ 1-deoxy-D-xylulose5-phosphate + NADPH + H+  (cytosol)
   Genes: WP_253584215.1

2. 1-hydroxy-2-methyl-2-(E)-butenyl 4-diphosphate reductase (dmpp), EC 1.17.1.2
   1-Hydroxy-2-methyl-2-butenyl 4-diphosphate + NADH + H+ → H2O + NAD + DMAPP  (cytosol)
   Genes: WP_118309988.1

3. Isopentenyl-diphosphate delta3-delta2-isomerase, EC 5.3.3.2
   Isopentenyldiphosphate ⇌ DMAPP  (cytosol)
   Genes: WP_173790952.1

4. Dimethylallyl-diphosphate:isopentenyl-diphosphate, EC 2.5.1.1
   Isopentenyldiphosphate + DMAPP → PPi + H+ + Geranyldiphosphate  (cytosol)

5. Geranyl-diphosphate:isopentenyl-diphosphate geranyltrans-transferase, EC 2.5.1.10
   Geranyldiphosphate + Isopentenyldiphosphate → PPi + H+ + Farnesyldiphosphate  (cytosol)
   Genes: WP_253583356.1

6. (2E,6E)-farnesyl-diphosphate:isopentenyl-diphosphate farnesyltranstransferase (adding 4 isopentenyl units), EC 2.5.1.30
   4 Isopentenyldiphosphate + Farnesyldiphosphate → 4 PPi + 4 H+ + all-trans-Heptaprenyl diphosphate  (cytosol)
   Genes: WP_118225684.1 or NQ508_RS07970

7. CTP: 2-C-Methyl-D-erythritol 4-phosphate cytidylyltransferase, EC 2.7.7.60
   CTP + 2-C-methyl-D-erythritol4-phosphate → PPi + 4--cytidine5-diphospho-2-C-methyl-D-erythritol  (cytosol)
   Genes: WP_055303703.1

8. ATP:4-(Cytidine 5'-diphospho)-2-C-methyl-D-erythritol 2-phosphotransferase, EC 2.7.1.148
   4--cytidine5-diphospho-2-C-methyl-D-erythritol + ATP → ADP + H+ + 2-phospho-4--cytidine5-diphospho-2-C-methyl-D-erythritol  (cytosol)
   Genes: WP_055284166.1

9. 2-Phospho-4-(cytidine 5'-diphospho)-2-C-methyl-D-erythritol CMP-lyase (cyclizing), EC 4.6.1.12
   2-phospho-4--cytidine5-diphospho-2-C-methyl-D-erythritol ⇌ 2-C-methyl-D-erythritol2-4-cyclodiphosphate + CMP  (cytosol)
   Genes: WP_253583451.1

10. isopentenyl-diphosphate:NAD(P)+ oxidoreductase, EC 1.17.1.2
   NADPH + H+ + 1-Hydroxy-2-methyl-2-butenyl 4-diphosphate → H2O + NADP + Isopentenyldiphosphate  (cytosol)
   Genes: WP_118309988.1

11. (2E,6E)-farnesyl-diphosphate:isopentenyl-diphosphate cistransferase (adding 8 isopentenyl units), EC 2.5.1.31
   7 Isopentenyldiphosphate + trans,trans,cis-Geranylgeranyl diphosphate → 7 PPi + 7 H+ + Bactoprenyl diphosphate  (cytosol)

12. (R)-Mevalonate:NADP+ oxidoreductase (CoA acylating), EC 1.1.1.34
   HMG-CoA + 2 NADPH + 2 H+ → Mevalonic acid + 2 NADP + CoA  (cytosol)

13. isopentenyl phosphate kinase, EC 2.7.4.-, 2.7.4.26
   ATP + H+ + Isopentenyl phosphate → ADP + Isopentenyldiphosphate  (cytosol)

14. S-Adenosyl-L-methionine:protein-C-terminal-S-farnesyl-L-cysteine O-methyltransferase, EC 2.1.1.100
   Protein C-terminal S-farnesyl-L-cysteine methyl ester + S-Adenosyl-homocysteine → Protein C-terminal S-farnesyl-L-cysteine + S-Adenosyl-L-methionine  (cytosol)

15. prenylcycteine methylesterase, EC 3.1.1.-
   H+ + Methanol + Protein C-terminal S-farnesyl-L-cysteine → H2O + Protein C-terminal S-farnesyl-L-cysteine methyl ester  (cytosol)

Genes: WP_253584215.1, WP_173790952.1, WP_253583451.1, WP_055284166.1, WP_118309988.1, WP_055303703.1, WP_253583356.1, WP_118225684.1, NQ508_RS07970

Subsystem: Terpenoid backbone biosynthesis